One subsystem of AGORA2 Enterococcus faecium 9930238 2, a genome-scale metabolic model of Enterococcus faecium 9930238 2, version 2.01: 7 reactions and 9 genes.

reaction | equation | compartment | EC | gene rule | PMID
b-galactosidase | H2O + Lactose => D-Galactose + D-glucose | cytosol | 3.2.1.23 | SGY_RS10660 or SGY_RS10665 | -
Galactokinase | ATP + D-Galactose => ADP + D-galactopyranose 1-phosphate + H+ | cytosol | 2.7.1.6 | SGY_RS07600 | -
Galactose-1-Phosphate Uridylyltransferase | D-galactopyranose 1-phosphate + H+ + UTP <=> Diphosphate + UDP-D-galactose(2-) | cytosol | 2.7.7.10, 2.7.7.64 | SGY_RS10155 | -
UDPglucose 4-Epimerase | UDPglucose <=> UDP-D-galactose(2-) | cytosol | 5.1.3.2 | SGY_RS10150 or SGY_RS15050 | -
UDPglucose-Hexose-1-Phosphate Uridylyltransferase | D-galactopyranose 1-phosphate + UDPglucose <=> D-Glucose 1-phosphate + UDP-D-galactose(2-) | cytosol | 2.7.7.12 | - | -
UTP-Glucose-1-Phosphate Uridylyltransferase | D-Glucose 1-phosphate + H+ + UTP <=> Diphosphate + UDPglucose | cytosol | 2.7.7.9 | SGY_RS07330 or SGY_RS09160 | -
Tagatose-bisphosphate aldolase | D-Tagatose 1,6-biphosphate <=> Dihydroxyacetone phosphate + Glyceraldehyde 3-phosphate | cytosol | 4.1.2.40 | SGY_RS09405 | -

Genes: SGY_RS07600, SGY_RS10155, SGY_RS07330, SGY_RS09160, SGY_RS10660, SGY_RS10665, SGY_RS09405, SGY_RS10150, SGY_RS15050

Subsystem: Galactose metabolism